S29_minglc_871_04-11-2021 (andreas-wagner-uzh/community-assembly-2022): Aminobenzoate degradation
Organism: an organism or community that the file does not name
7 reactions.
The model file names no subsystems; reactions are grouped by the subsystem or pathway that their identifiers have in BiGG, VMH, KEGG or MetaCyc, so a group may be only a fragment of its pathway.

reaction | equation | compartment | EC | gene rule | PMID
R07664: rxn07479 | fmn + (S)-Mandelate -> fmnh2 + Benzoylformate | cytosol | - | - | -
R07700: rxn07514 | O2 + 2 H+ + Aniline -> NH3 + Catechol | cytosol | - | - | -
R05625: Phenylphosphate synthase | H2O + ATP + Phenol -> Phosphate + AMP + Phenylphosphate | cytosol | - | - | -
R06853: rxn04668 | Hydroxyquinol <-> 2 H+ + Hydroxybenzoquinone | cytosol | - | - | -
R00982: Anthranilate:CoA ligase (AMP-forming) | ATP + CoA + anth -> PPi + AMP + Anthranilyl-CoA | cytosol | - | - | -
R05585: rxn03865 | 2 H+ + Anthranilyl-CoA -> NH3 + Benzoyl-CoA | cytosol | - | - | -
R02561: 4-aminobenzoate,NADH:oxygen oxidoreductase (1-hydroxylating, | NADH + O2 + H+ + 4abz -> H2O + NAD + CO2 + p-Aminophenol | cytosol | - | - | -